One subsystem of 380_genome (pavan-kumar-s/community_modelling), a genome-scale metabolic model of an organism or community that the file does not name: 7 reactions and 3 genes.

reaction | equation | compartment | EC | gene rule | PMID
pyruvate:pyruvate acetaldehydetransferase (decarboxylating) | H+ + 2 Pyruvate => CO2 + ALCTT | cytosol | 2.2.1.6, 4.1.3.18 | NODE_20_14798_16501 or NODE_3_52755_54458 or NODE_4_185272_186942 | -
2-Acetolactate pyruvate-lyase (carboxylating) | ALCTT + TPP <=> Pyruvate + 2-Hydroxyethyl-ThPP | cytosol | 2.2.1.6, 4.1.3.18 | NODE_20_14798_16501 or NODE_3_52755_54458 or NODE_4_185272_186942 | -
pyruvate:thiamin diphosphate acetaldehydetransferase (decarboxylating) | H+ + Pyruvate + TPP => CO2 + 2-Hydroxyethyl-ThPP | cytosol | 2.2.1.6, 4.1.3.18 | NODE_20_14798_16501 or NODE_3_52755_54458 or NODE_4_185272_186942 | -
(S)-2-Aceto-2-hydroxybutanoate pyruvate-lyase (carboxylating) | 2-Hydroxyethyl-ThPP + 2-Oxobutyrate <=> TPP + 2-Aceto-2-hydroxybutanoate | cytosol | 2.2.1.6, 4.1.3.18 | NODE_20_14798_16501 or NODE_3_52755_54458 or NODE_4_185272_186942 | -
(S)-2-Acetolactate pyruvate-lyase (carboxylating) | TPP + (2S)-2-hydroxy-2-methyl-3-oxobutanoate <=> Pyruvate + 2-Hydroxyethyl-ThPP | cytosol | 2.2.1.6, 4.1.3.18 | NODE_20_14798_16501 or NODE_3_52755_54458 or NODE_4_185272_186942 | -
pyruvate:2-oxobutanoate acetaldehydetransferase (decarboxylating) | H+ + Pyruvate + 2-Oxobutyrate => CO2 + 2-Aceto-2-hydroxybutanoate | cytosol | 2.2.1.6, 4.1.3.18 | NODE_20_14798_16501 or NODE_3_52755_54458 or NODE_4_185272_186942 | -
pyruvate:pyruvate acetaldehydetransferase (decarboxylating) | H+ + 2 Pyruvate => CO2 + (2S)-2-hydroxy-2-methyl-3-oxobutanoate | cytosol | 2.2.1.6, 4.1.3.18 | NODE_20_14798_16501 or NODE_3_52755_54458 or NODE_4_185272_186942 | -

Genes: NODE_20_14798_16501, NODE_3_52755_54458, NODE_4_185272_186942

Subsystem: pyruvate fermentation to (R)-acetoin I